A KEGG organism pathway
Organism: Streptomyces griseoincarnatus (Prokaryotes > Bacteria > Actinomycetota > Streptomyces) (part 3 of 3)
Genes are placed on KEGG's reference pathway by orthology. The organism may not use every step.

## Further reactions
* S-Adenosylmethioninamine + Putrescine <=> Spermidine. S-Adenosylmethioninamine + Putrescine <=> 5'-Methylthioadenosine + Spermidine (R01920, EC 2.5.1.16). Catalysed by spermidine synthase: UBV09_17810.
* sn-Glycerol 3-phosphate <=> Glycerone phosphate. sn-Glycerol 3-phosphate + NAD+ <=> Glycerone phosphate + NADH + H+ (R00842, EC 1.1.1.94). Catalysed by glycerol-3-phosphate dehydrogenase (NAD(P)+): UBV09_24300.
* sn-Glycerol 3-phosphate <=> Glycerone phosphate. sn-Glycerol 3-phosphate + NADP+ <=> Glycerone phosphate + NADPH + H+ (R00844, EC 1.1.1.94). Catalysed by glycerol-3-phosphate dehydrogenase (NAD(P)+): UBV09_24300.
* sn-Glycerol 3-phosphate <=> Glycerone phosphate. sn-Glycerol 3-phosphate + FAD <=> Glycerone phosphate + FADH2 (R00848, EC 1.1.5.3). Catalysed by glycerol-3-phosphate dehydrogenase: UBV09_02255, UBV09_06560, UBV09_20590.
* D-Ribulose 5-phosphate <=> D-Xylulose 5-phosphate (R01529, EC 5.1.3.1). Catalysed by ribulose-phosphate 3-epimerase: rpe (UBV09_05565).
* 2-Polyprenyl-6-methoxy-1,4-benzoquinone <=> 2-Polyprenyl-3-methyl-6-methoxy-1,4-benzoquinone. 2-Polyprenyl-6-methoxy-1,4-benzoquinone + S-Adenosyl-L-methionine <=> 2-Polyprenyl-3-methyl-6-methoxy-1,4-benzoquinone + S-Adenosyl-L-homocysteine (R08774). Catalysed by demethylmenaquinone methyltransferase / 2-methoxy-6-polyprenyl-1,4-benzoquinol methylase: UBV09_19615.
* D-Fructose 6-phosphate <=> D-Fructose 1,6-bisphosphate. ATP + D-Fructose 6-phosphate <=> ADP + D-Fructose 1,6-bisphosphate (R00756, EC 2.7.1.11). Catalysed by ATP-dependent phosphofructokinase / diphosphate-dependent phosphofructokinase: UBV09_04375, UBV09_08920, UBV09_23640.
* D-Fructose 1,6-bisphosphate <=> Glycerone phosphate + D-Glyceraldehyde 3-phosphate (R01068, EC 4.1.2.13). Catalysed by fructose-bisphosphate aldolase, class II: fbaA (UBV09_17830), UBV09_32680.
* D-Glyceraldehyde 3-phosphate <=> Glycerone phosphate (R01015, EC 5.3.1.1). Catalysed by triosephosphate isomerase (TIM): tpiA (UBV09_08035).
* D-Glyceraldehyde 3-phosphate <=> 3-Phospho-D-glyceroyl phosphate. D-Glyceraldehyde 3-phosphate + Orthophosphate + NAD+ <=> 3-Phospho-D-glyceroyl phosphate + NADH + H+ (R01061, EC 1.2.1.12). Catalysed by glyceraldehyde 3-phosphate dehydrogenase (phosphorylating): UBV09_03405, gap (UBV09_08045), gap (UBV09_15400).
* D-Glyceraldehyde 3-phosphate + D-Fructose 6-phosphate <=> D-Erythrose 4-phosphate + D-Xylulose 5-phosphate. D-Fructose 6-phosphate + D-Glyceraldehyde 3-phosphate <=> D-Erythrose 4-phosphate + D-Xylulose 5-phosphate (R01067, EC 2.2.1.1). Catalysed by transketolase: tkt (UBV09_07955), UBV09_28480, UBV09_29880.
* D-Glyceraldehyde 3-phosphate + Sedoheptulose 7-phosphate <=> D-Xylulose 5-phosphate + D-Ribose 5-phosphate. Sedoheptulose 7-phosphate + D-Glyceraldehyde 3-phosphate <=> D-Ribose 5-phosphate + D-Xylulose 5-phosphate (R01641, EC 2.2.1.1). Catalysed by transketolase: tkt, UBV09_28480, UBV09_29880.
* D-Ribose 5-phosphate <=> 5-Phospho-alpha-D-ribose 1-diphosphate. ATP + D-Ribose 5-phosphate <=> AMP + 5-Phospho-alpha-D-ribose 1-diphosphate (R01049, EC 2.7.6.1). Catalysed by ribose-phosphate pyrophosphokinase: UBV09_13825.
* D-Ribose 5-phosphate <=> D-Ribulose 5-phosphate (R01056, EC 5.3.1.6). Catalysed by ribose 5-phosphate isomerase B: UBV09_04435, UBV09_11450.
* D-Glyceraldehyde 3-phosphate + Sedoheptulose 7-phosphate <=> D-Erythrose 4-phosphate + D-Fructose 6-phosphate. Sedoheptulose 7-phosphate + D-Glyceraldehyde 3-phosphate <=> D-Erythrose 4-phosphate + D-Fructose 6-phosphate (R08575, EC 2.2.1.2). Catalysed by transaldolase: tal (UBV09_07960).
* D-Fructose 6-phosphate <=> D-Fructose 1,6-bisphosphate. D-Fructose 1,6-bisphosphate + H2O <=> D-Fructose 6-phosphate + Orthophosphate (R00762, EC 3.1.3.11). Catalysed by fructose-1,6-bisphosphatase II: glpX (UBV09_21855).
* D-Fructose 6-phosphate <=> D-Fructose 1,6-bisphosphate. Diphosphate + D-Fructose 6-phosphate <=> Orthophosphate + D-Fructose 1,6-bisphosphate (R00764, EC 2.7.1.90). Catalysed by ATP-dependent phosphofructokinase / diphosphate-dependent phosphofructokinase: UBV09_04375, UBV09_08920, UBV09_23640.
* NDP-2-amino-4-oxo-2,6-dideoxy-D-galactose <=> NDP-2-amino-2,6-dideoxy-D-galactose (R11433). Catalysed by NDP-hexose 4-ketoreductase: UBV09_22395.
* L-2-Aminoadipate <=> 2-Oxoadipate. L-2-Aminoadipate + 2-Oxoglutarate <=> 2-Oxoadipate + L-Glutamate (R01939, EC 2.6.1.39). Catalysed by 2-aminoadipate transaminase: UBV09_19065, UBV09_33225.
* 2-Oxoadipate <=> Glutaryl-CoA. 2-Oxoadipate + CoA + NAD+ <=> Glutaryl-CoA + CO2 + NADH + H+ (R01933, EC 1.2.1.-). Catalysed by dihydrolipoyl dehydrogenase: lpdA.
* Glutaryl-CoA <=> Crotonoyl-CoA. Glutaryl-CoA + Electron-transferring flavoprotein <=> Crotonoyl-CoA + Reduced electron-transferring flavoprotein + CO2 (R02488, EC 1.3.8.6). Catalysed by glutaryl-CoA dehydrogenase: UBV09_06990.
* Deacetylcephalosporin C <=> Cephalosporin C. Cephalosporin C + H2O <=> Deacetylcephalosporin C + Acetate (R03062, EC 3.1.1.41). Catalysed by cephalosporin-C deacetylase: UBV09_03340, UBV09_26455.
* Cephalosporin C <=> (7R)-7-(5-Carboxy-5-oxopentanoyl)aminocephalosporinate. Cephalosporin C + H2O + Oxygen <=> (7R)-7-(5-Carboxy-5-oxopentanoyl)aminocephalosporinate + Ammonia + Hydrogen peroxide (R07400, EC 1.4.3.3). Catalysed by D-amino-acid oxidase: UBV09_29625.
* Indole <=> L-Tryptophan. L-Serine + Indole <=> L-Tryptophan + H2O (R00674, EC 4.2.1.20). Catalysed by tryptophan synthase alpha chain: trpA; tryptophan synthase beta chain: trpB.
* L-Arginine <=> L-Citrulline. L-Arginine + H2O <=> L-Citrulline + Ammonia (R00552, EC 3.5.3.6). Catalysed by arginine deiminase: UBV09_26160.
* Agmatine <=> N-Carbamoylputrescine. Agmatine + H2O <=> N-Carbamoylputrescine + Ammonia (R01416, EC 3.5.3.12). Catalysed by agmatine deiminase: UBV09_24110.
* Propanoyl-CoA <=> (S)-Methylmalonyl-CoA. ATP + Propanoyl-CoA + HCO3- <=> ADP + Orthophosphate + (S)-Methylmalonyl-CoA (R01859, EC 6.4.1.3). Catalysed by acetyl-CoA/propionyl-CoA/long-chain acyl-CoA carboxylase, biotin carboxylase, biotin carboxyl carrier protein: UBV09_21310; propionyl-CoA/long-chain acyl-CoA carboxylase carboxyl transferase subunit: UBV09_21335; acyl-CoA carboxylase epsilon subunit: UBV09_21330.
* Prephenate <=> 3-(4-Hydroxyphenyl)pyruvate. Prephenate + NAD+ <=> 3-(4-Hydroxyphenyl)pyruvate + CO2 + NADH + H+ (R01728, EC 1.3.1.12). Catalysed by prephenate dehydrogenase: UBV09_07045.
* Demethylphosphinothricin <=> N-Acetyldemethylphosphinothricin. Demethylphosphinothricin + Acetyl-CoA <=> N-Acetyldemethylphosphinothricin + CoA (R08871, EC 2.3.1.183). Catalysed by phosphinothricin acetyltransferase: UBV09_14260.
* N-Acetylphosphinothricin <=> L-Phosphinothricin. Acetyl-CoA + L-Phosphinothricin <=> CoA + N-Acetylphosphinothricin (R08938, EC 2.3.1.183). Catalysed by phosphinothricin acetyltransferase: UBV09_14260.
* Isocitrate <=> Oxalosuccinate. Isocitrate + NADP+ <=> Oxalosuccinate + NADPH + H+ (R01899, EC 1.1.1.42). Catalysed by isocitrate dehydrogenase: UBV09_30110.
* Oxalosuccinate <=> 2-Oxoglutarate. Oxalosuccinate <=> 2-Oxoglutarate + CO2 (R00268, EC 1.1.1.42). Catalysed by isocitrate dehydrogenase: UBV09_30110.
* (S)-Malate <=> Fumarate. (S)-Malate <=> Fumarate + H2O (R01082, EC 4.2.1.2). Catalysed by fumarate hydratase, class I: UBV09_21840; fumarate hydratase, class II: UBV09_21830.
* D-Glucose 1-phosphate <=> alpha-D-Glucose 6-phosphate (R00959, EC 5.4.2.2). Catalysed by phosphoglucomutase: pgm (UBV09_02350).
* alpha-D-Glucose 6-phosphate <=> beta-D-Glucose 6-phosphate (R02739, EC 5.3.1.9). Catalysed by glucose-6-phosphate isomerase: pgi (UBV09_08020), pgi (UBV09_29285).
* beta-D-Glucose 6-phosphate <=> D-Glucono-1,5-lactone 6-phosphate. beta-D-Glucose 6-phosphate + NADP+ <=> D-Glucono-1,5-lactone 6-phosphate + NADPH + H+ (R02736, EC 1.1.1.363, 1.1.1.49). Catalysed by glucose-6-phosphate 1-dehydrogenase: zwf (UBV09_07965), zwf (UBV09_29295).
* D-Glucono-1,5-lactone 6-phosphate <=> 6-Phospho-D-gluconate. D-Glucono-1,5-lactone 6-phosphate + H2O <=> 6-Phospho-D-gluconate (R02035, EC 3.1.1.31). Catalysed by 6-phosphogluconolactonase: pgl (UBV09_07975); 6-phosphogluconolactonase: UBV09_31215.
* 6-Phospho-D-gluconate <=> D-Ribulose 5-phosphate. 6-Phospho-D-gluconate + NADP+ <=> D-Ribulose 5-phosphate + CO2 + NADPH + H+ (R01528, EC 1.1.1.44). Catalysed by 6-phosphogluconate dehydrogenase: gnd (UBV09_16890), gnd (UBV09_29280), gndA (UBV09_30715).
* 6-Phospho-D-gluconate <=> D-Ribulose 5-phosphate. 6-Phospho-D-gluconate + NAD+ <=> D-Ribulose 5-phosphate + CO2 + NADH + H+ (R10221, EC 1.1.1.343). Catalysed by 6-phosphogluconate dehydrogenase: gnd, gndA.
* beta-D-Glucose 6-phosphate <=> D-Glucono-1,5-lactone 6-phosphate. beta-D-Glucose 6-phosphate + NAD+ <=> D-Glucono-1,5-lactone 6-phosphate + NADH + H+ (R10907, EC 1.1.1.363). Catalysed by glucose-6-phosphate 1-dehydrogenase: zwf.
* alpha-D-Glucose 6-phosphate <=> beta-D-Fructose 6-phosphate (R02740, EC 5.3.1.9). Catalysed by glucose-6-phosphate isomerase: pgi.
* alpha-D-Glucose 6-phosphate <=> D-Fructose 6-phosphate (R13199, EC 5.3.1.9). Catalysed by glucose-6-phosphate isomerase: pgi.
* D-Glucose 1-phosphate <=> D-Glucose 6-phosphate (R08639, EC 5.4.2.2). Catalysed by phosphoglucomutase: pgm.
* D-Glucose 6-phosphate <=> D-Glucose. ATP + D-Glucose <=> ADP + D-Glucose 6-phosphate (R00299, EC 2.7.1.2). Catalysed by glucokinase: UBV09_03875, UBV09_08955, UBV09_15145, UBV09_27695.
* D-Gluconic acid <=> 6-Phospho-D-gluconate. ATP + D-Gluconic acid <=> ADP + 6-Phospho-D-gluconate (R01737, EC 2.7.1.12). Catalysed by gluconokinase: UBV09_06665, UBV09_27910.
* D-Glucose 6-phosphate <=> D-Fructose 6-phosphate (R00771, EC 5.3.1.9). Catalysed by glucose-6-phosphate isomerase: pgi.
* D-Glucose 6-phosphate <=> 1D-myo-Inositol 3-phosphate (R07324, EC 5.5.1.4). Catalysed by myo-inositol-1-phosphate synthase: UBV09_16780, UBV09_28795.
* 1D-myo-Inositol 3-phosphate <=> myo-Inositol. 1D-myo-Inositol 3-phosphate + H2O <=> myo-Inositol + Orthophosphate (R01187, EC 3.1.3.25). Catalysed by myo-inositol-1(or 4)-monophosphatase: UBV09_25475.
* myo-Inositol <=> 2,4,6/3,5-Pentahydroxycyclohexanone. myo-Inositol + NAD+ <=> 2,4,6/3,5-Pentahydroxycyclohexanone + NADH + H+ (R01183, EC 1.1.1.18). Catalysed by myo-inositol 2-dehydrogenase / D-chiro-inositol 1-dehydrogenase: UBV09_27685, UBV09_30025, UBV09_30035.
* Starch <=> D-Glucose 1-phosphate. Starch + Orthophosphate <=> Amylose + D-Glucose 1-phosphate (R02111, EC 2.4.1.1). Catalysed by glycogen phosphorylase: UBV09_23710; 4-alpha-glucanotransferase: malQ (UBV09_11570).
* Starch <=> Maltose + Dextrin. Starch <=> Dextrin + Maltose (R02112, EC 3.2.1.1). Catalysed by alpha-amylase: UBV09_09355; maltose alpha-D-glucosyltransferase / alpha-amylase: treS (UBV09_02750), treS (UBV09_23700).
* Maltodextrin <=> Maltose. Maltodextrin + H2O <=> Maltose (R11262, EC 3.2.1.1). Catalysed by alpha-amylase: UBV09_09355; maltose alpha-D-glucosyltransferase / alpha-amylase: treS.
* alpha,alpha-Trehalose <=> D-Glucose. alpha,alpha-Trehalose + Orthophosphate <=> D-Glucose + beta-D-Glucose 1-phosphate (R02727, EC 2.4.1.64). Catalysed by alpha,alpha-trehalose phosphorylase: UBV09_31630.
* O-Succinyl-L-homoserine <=> Succinate + L-Cystathionine. O-Succinyl-L-homoserine + L-Cysteine <=> L-Cystathionine + Succinate (R03260, EC 2.5.1.48). Catalysed by cystathionine gamma-synthase: UBV09_21405.
* Succinate <=> Succinyl-CoA. ATP + Succinate + CoA <=> ADP + Orthophosphate + Succinyl-CoA (R00405, EC 6.2.1.5). Catalysed by succinyl-CoA synthetase alpha subunit: sucD (UBV09_20760), sucD (UBV09_28860); succinyl-CoA synthetase beta subunit: sucC (UBV09_20755), sucC (UBV09_28855).
* Succinate <=> Fumarate. Quinone + Succinate <=> Hydroquinone + Fumarate (R02164, EC 1.3.5.1). Catalysed by succinate dehydrogenase flavoprotein subunit: UBV09_02040, sdhA (UBV09_21000), UBV09_21995, UBV09_30895; succinate dehydrogenase iron-sulfur subunit: UBV09_20995, UBV09_21990, UBV09_30900; succinate dehydrogenase cytochrome b subunit: sdhC (UBV09_21010), UBV09_30890; succinate dehydrogenase membrane anchor subunit: UBV09_21005.
* L-Threonine <=> Glycine. L-Threonine <=> Glycine + Acetaldehyde (R00751, EC 4.1.2.48). Catalysed by threonine aldolase: UBV09_03950.
* L-Threonine <=> 2-Oxobutanoate. L-Threonine <=> 2-Oxobutanoate + Ammonia (R00996, EC 4.3.1.19). Catalysed by threonine dehydratase: UBV09_00140, UBV09_02965, ilvA.
* gamma-Carotene <=> Chlorobactene. gamma-Carotene + 2 Acceptor <=> Chlorobactene + 2 Reduced acceptor (R07541, EC 1.3.99.39). Catalysed by carotenoid phi-ring synthase / carotenoid chi-ring synthase: UBV09_02385.
* Penicillin <=> 6-Aminopenicillanate. Penicillin + H2O <=> Carboxylate + 6-Aminopenicillanate (R02170, EC 3.5.1.11). Catalysed by penicillin G amidase: UBV09_14170, UBV09_16170.
* Penicillin <=> Penicilloic acid. Penicillin + H2O <=> Penicilloic acid (R06363, EC 3.5.2.6). Catalysed by beta-lactamase class A: UBV09_17460, bla (UBV09_17475).
* Fe-coproporphyrin III <=> Coproporphyrin III. Fe-coproporphyrin III + 2 H+ <=> Coproporphyrin III + Fe2+ (R11329, EC 4.99.1.9). Catalysed by protoporphyrin/coproporphyrin ferrochelatase: UBV09_25470.
* Aminofructose 6-phosphate <=> Iminoerythrose 4-phosphate. Aminofructose 6-phosphate + D-Ribose 5-phosphate <=> Iminoerythrose 4-phosphate + Sedoheptulose 7-phosphate (R06590, EC 2.2.1.1). Catalysed by transketolase: tkt, UBV09_28480, UBV09_29880.
* AMP <=> ADP. ATP + AMP <=> 2 ADP (R00127, EC 2.7.4.3). Catalysed by adenylate kinase: UBV09_20300.
* IMP <=> 1-(5'-Phosphoribosyl)-5-formamido-4-imidazolecarboxamide. IMP + H2O <=> 1-(5'-Phosphoribosyl)-5-formamido-4-imidazolecarboxamide (R01127, EC 3.5.4.10). Catalysed by phosphoribosylaminoimidazolecarboxamide formyltransferase / IMP cyclohydrolase: purH (UBV09_20790).
* IMP <=> Xanthosine 5'-phosphate. IMP + NAD+ + H2O <=> Xanthosine 5'-phosphate + NADH + H+ (R01130, EC 1.1.1.205). Catalysed by IMP dehydrogenase: guaB (UBV09_20575), UBV09_20580.
* Xanthosine 5'-phosphate <=> Xanthine. Xanthosine 5'-phosphate + Diphosphate <=> Xanthine + 5-Phospho-alpha-D-ribose 1-diphosphate (R02142, EC 2.4.2.8). Catalysed by hypoxanthine phosphoribosyltransferase: hpt (UBV09_18595).
* Xanthosine 5'-phosphate <=> Xanthosine. Xanthosine 5'-phosphate + H2O <=> Xanthosine + Orthophosphate (R02719, EC 3.1.3.5). Catalysed by 5'-nucleotidase: UBV09_15665; 5'-nucleotidase: UBV09_12490.
* Xanthosine <=> Xanthine. Xanthosine + Orthophosphate <=> Xanthine + alpha-D-Ribose 1-phosphate (R02297, EC 2.4.2.1). Catalysed by purine-nucleoside phosphorylase: UBV09_21290.
* Sulfate <=> Adenylyl sulfate. ATP + Sulfate <=> Diphosphate + Adenylyl sulfate (R00529, EC 2.7.7.4). Catalysed by sulfate adenylyltransferase subunit 1: UBV09_26995; sulfate adenylyltransferase subunit 2: cysD (UBV09_27000).
* L-Asparagine <=> L-Aspartate. ATP + L-Aspartate + L-Glutamine + H2O <=> AMP + Diphosphate + L-Asparagine + L-Glutamate (R00578, EC 6.3.5.4). Catalysed by asparagine synthase (glutamine-hydrolysing): UBV09_18450, asnB (UBV09_26060), UBV09_31955.
* N-Acetylornithine <=> L-Ornithine. N-Acetylornithine + H2O <=> Acetate + L-Ornithine (R00669, EC 3.5.1.16). Catalysed by acetylornithine deacetylase: UBV09_19180.
* Ethanol <=> Acetaldehyde. Ethanol + NADP+ <=> Acetaldehyde + NADPH + H+ (R00746, EC 1.1.1.2). Catalysed by alcohol dehydrogenase (NADP+): UBV09_21385, UBV09_30575.
* Ethanol <=> Acetaldehyde. Ethanol + NAD+ <=> Acetaldehyde + NADH + H+ (R00754, EC 1.1.1.1). Catalysed by alcohol dehydrogenase: UBV09_03475; S-(hydroxymethyl)glutathione dehydrogenase / alcohol dehydrogenase: UBV09_06805; acetaldehyde dehydrogenase / alcohol dehydrogenase: adhE (UBV09_01680); alcohol dehydrogenase, propanol-preferring: adhP (UBV09_01785).
* 5-Phosphoribosylamine <=> 5-Phospho-alpha-D-ribose 1-diphosphate. 5-Phosphoribosylamine + Diphosphate + L-Glutamate <=> L-Glutamine + 5-Phospho-alpha-D-ribose 1-diphosphate + H2O (R01072, EC 2.4.2.14). Catalysed by amidophosphoribosyltransferase: purF (UBV09_16020).
* L-Leucine <=> 4-Methyl-2-oxopentanoate. L-Leucine + 2-Oxoglutarate <=> 4-Methyl-2-oxopentanoate + L-Glutamate (R01090, EC 2.6.1.42). Catalysed by branched-chain amino acid aminotransferase: UBV09_05950, UBV09_24090.
* Butanoyl-CoA <=> Crotonoyl-CoA. Butanoyl-CoA + FAD <=> FADH2 + Crotonoyl-CoA (R01175, EC 1.3.8.7). Catalysed by acyl-CoA dehydrogenase: UBV09_06720, UBV09_26195.
* alpha-D-Glucose <=> beta-D-Glucose (R01602, EC 5.1.3.3). Catalysed by aldose 1-epimerase: UBV09_10240, UBV09_10305, UBV09_17820.
* beta-D-Glucose <=> beta-D-Glucose 6-phosphate. ATP + beta-D-Glucose <=> ADP + beta-D-Glucose 6-phosphate (R01600, EC 2.7.1.2). Catalysed by glucokinase: UBV09_03875, UBV09_08955, UBV09_15145, UBV09_27695.
* beta-D-Glucose <=> beta-D-Glucose 6-phosphate. Polyphosphate + beta-D-Glucose <=> Polyphosphate + beta-D-Glucose 6-phosphate (R02187, EC 2.7.1.63). Catalysed by polyphosphate glucokinase: UBV09_21885.
* Apo-[acyl-carrier protein] <=> Acyl-carrier protein. CoA + Apo-[acyl-carrier protein] <=> Adenosine 3',5'-bisphosphate + Acyl-carrier protein (R01625, EC 2.7.8.7). Catalysed by holo-[acyl-carrier protein] synthase: UBV09_20390; enterobactin synthetase component D / holo-[acyl-carrier protein] synthase: UBV09_00265.
* alpha-D-Glucose <=> alpha-D-Glucose 6-phosphate. ATP + alpha-D-Glucose <=> ADP + alpha-D-Glucose 6-phosphate (R01786, EC 2.7.1.2). Catalysed by glucokinase: UBV09_03875, UBV09_08955, UBV09_15145, UBV09_27695.
* (S)-3-Hydroxybutanoyl-CoA <=> Acetoacetyl-CoA. (S)-3-Hydroxybutanoyl-CoA + NAD+ <=> Acetoacetyl-CoA + NADH + H+ (R01975, EC 1.1.1.35). Catalysed by 3-hydroxyacyl-CoA dehydrogenase / enoyl-CoA hydratase / 3-hydroxybutyryl-CoA epimerase: UBV09_29595.
* alpha-D-Glucose <=> alpha-D-Glucose 6-phosphate. Polyphosphate + alpha-D-Glucose <=> Polyphosphate + alpha-D-Glucose 6-phosphate (R02189, EC 2.7.1.63). Catalysed by polyphosphate glucokinase: UBV09_21885.
* N-Acetylornithine <=> N-Acetyl-L-glutamate 5-semialdehyde. N-Acetylornithine + 2-Oxoglutarate <=> N-Acetyl-L-glutamate 5-semialdehyde + L-Glutamate (R02283, EC 2.6.1.11). Catalysed by acetylornithine/N-succinyldiaminopimelate aminotransferase: UBV09_06145, UBV09_33070.
* Prunasin <=> Mandelonitrile. Prunasin + H2O <=> Mandelonitrile + D-Glucose (R02558, EC 3.2.1.21). Catalysed by beta-glucosidase: UBV09_24725; beta-glucosidase: UBV09_10880, UBV09_12265, UBV09_28945, UBV09_32410.
* Long-chain alcohol <=> Wax ester. Long-chain acyl-CoA + Long-chain alcohol <=> CoA + Wax ester (R13459, EC 2.3.1.75). Catalysed by wax synthase / diacylglycerol O-acyltransferase: UBV09_30750.
* Prunasin <=> Amygdalin. Prunasin + D-Glucose <=> Amygdalin + H2O (R02985, EC 3.2.1.21). Catalysed by beta-glucosidase: UBV09_24725; beta-glucosidase: UBV09_10880, UBV09_12265, UBV09_28945, UBV09_32410.
* (S)-3-Hydroxybutanoyl-CoA <=> Crotonoyl-CoA. (S)-3-Hydroxybutanoyl-CoA <=> Crotonoyl-CoA + H2O (R03026, EC 4.2.1.17). Catalysed by enoyl-CoA hydratase: UBV09_23795; 3-hydroxyacyl-CoA dehydrogenase / enoyl-CoA hydratase / 3-hydroxybutyryl-CoA epimerase: UBV09_29595.
* (S)-2-Methylbutanoyl-CoA <=> 2-Methylbut-2-enoyl-CoA. (S)-2-Methylbutanoyl-CoA + Acceptor <=> 2-Methylbut-2-enoyl-CoA + Reduced acceptor (R03172, EC 1.3.8.5, 1.3.8.7). Catalysed by acyl-CoA dehydrogenase: UBV09_06720, UBV09_26195; short-chain 2-methylacyl-CoA dehydrogenase: UBV09_12150.
* Links (S)-2-Methylbutanoyl-CoA and CoA. (S)-2-Methylbutanoyl-CoA + Enzyme N6-(dihydrolipoyl)lysine <=> CoA + [Dihydrolipoyllysine-residue (2-methylpropanoyl)transferase] S-(2-methylbutanoyl)dihydrolipoyllysine (R03174, EC 2.3.1.168). Catalysed by 2-oxoisovalerate dehydrogenase E2 component (dihydrolipoyl transacylase): UBV09_17145, UBV09_17210.
* 5-Phosphoribosylamine <=> 5'-Phosphoribosylglycinamide. ATP + 5-Phosphoribosylamine + Glycine <=> ADP + Orthophosphate + 5'-Phosphoribosylglycinamide (R04144, EC 6.3.4.13). Catalysed by phosphoribosylamine---glycine ligase: purD (UBV09_16115).
* 5'-Phosphoribosylglycinamide <=> 5'-Phosphoribosyl-N-formylglycinamide. 10-Formyltetrahydrofolate + 5'-Phosphoribosylglycinamide <=> Tetrahydrofolate + 5'-Phosphoribosyl-N-formylglycinamide (R04325, EC 2.1.2.2). Catalysed by phosphoribosylglycinamide formyltransferase 1: purN (UBV09_20785).
* 5'-Phosphoribosyl-N-formylglycinamide <=> 2-(Formamido)-N1-(5'-phosphoribosyl)acetamidine. ATP + 5'-Phosphoribosyl-N-formylglycinamide + L-Glutamine + H2O <=> ADP + Orthophosphate + 2-(Formamido)-N1-(5'-phosphoribosyl)acetamidine + L-Glutamate (R04463, EC 6.3.5.3). Catalysed by phosphoribosylformylglycinamidine synthase subunit PurS: purS (UBV09_16055); phosphoribosylformylglycinamidine synthase subunit PurQ / glutaminase: purQ; phosphoribosylformylglycinamidine synthase subunit PurL: purL (UBV09_16045).
* 2-(Formamido)-N1-(5'-phosphoribosyl)acetamidine <=> Aminoimidazole ribotide. ATP + 2-(Formamido)-N1-(5'-phosphoribosyl)acetamidine <=> ADP + Orthophosphate + Aminoimidazole ribotide (R04208, EC 6.3.3.1). Catalysed by phosphoribosylformylglycinamidine cyclo-ligase: purM (UBV09_16015).
* Aminoimidazole ribotide <=> 5-Carboxyamino-1-(5-phospho-D-ribosyl)imidazole. ATP + Aminoimidazole ribotide + HCO3- <=> ADP + Orthophosphate + 5-Carboxyamino-1-(5-phospho-D-ribosyl)imidazole (R07404, EC 6.3.4.18). Catalysed by 5-(carboxyamino)imidazole ribonucleotide synthase: UBV09_13510.
* 5-Carboxyamino-1-(5-phospho-D-ribosyl)imidazole <=> 1-(5-Phospho-D-ribosyl)-5-amino-4-imidazolecarboxylate (R07405, EC 5.4.99.18). Catalysed by 5-(carboxyamino)imidazole ribonucleotide mutase: purE (UBV09_13505).
* 1-(5-Phospho-D-ribosyl)-5-amino-4-imidazolecarboxylate <=> 1-(5'-Phosphoribosyl)-5-amino-4-(N-succinocarboxamide)-imidazole. ATP + 1-(5-Phospho-D-ribosyl)-5-amino-4-imidazolecarboxylate + L-Aspartate <=> ADP + Orthophosphate + 1-(5'-Phosphoribosyl)-5-amino-4-(N-succinocarboxamide)-imidazole (R04591, EC 6.3.2.6). Catalysed by phosphoribosylaminoimidazole-succinocarboxamide synthase: UBV09_16100.
* 1-(5'-Phosphoribosyl)-5-amino-4-(N-succinocarboxamide)-imidazole <=> 1-(5'-Phosphoribosyl)-5-amino-4-imidazolecarboxamide. 1-(5'-Phosphoribosyl)-5-amino-4-(N-succinocarboxamide)-imidazole <=> Fumarate + 1-(5'-Phosphoribosyl)-5-amino-4-imidazolecarboxamide (R04559, EC 4.3.2.2). Catalysed by adenylosuccinate lyase: purB (UBV09_04590).
* 1-(5'-Phosphoribosyl)-5-amino-4-imidazolecarboxamide <=> 1-(5'-Phosphoribosyl)-5-formamido-4-imidazolecarboxamide. 10-Formyltetrahydrofolate + 1-(5'-Phosphoribosyl)-5-amino-4-imidazolecarboxamide <=> Tetrahydrofolate + 1-(5'-Phosphoribosyl)-5-formamido-4-imidazolecarboxamide (R04560, EC 2.1.2.3). Catalysed by phosphoribosylaminoimidazolecarboxamide formyltransferase / IMP cyclohydrolase: purH.
* (2S,3S)-3-Hydroxy-2-methylbutanoyl-CoA <=> 2-Methylacetoacetyl-CoA. (2S,3S)-3-Hydroxy-2-methylbutanoyl-CoA + NAD+ <=> 2-Methylacetoacetyl-CoA + NADH + H+ (R04203, EC 1.1.1.35). Catalysed by 3-hydroxyacyl-CoA dehydrogenase / enoyl-CoA hydratase / 3-hydroxybutyryl-CoA epimerase: UBV09_29595.
* (2S,3S)-3-Hydroxy-2-methylbutanoyl-CoA <=> 2-Methylbut-2-enoyl-CoA. (2S,3S)-3-Hydroxy-2-methylbutanoyl-CoA <=> 2-Methylbut-2-enoyl-CoA + H2O (R04204, EC 4.2.1.17). Catalysed by enoyl-CoA hydratase: UBV09_23795; 3-hydroxyacyl-CoA dehydrogenase / enoyl-CoA hydratase / 3-hydroxybutyryl-CoA epimerase: UBV09_29595.
* 2-Octaprenyl-6-methoxy-1,4-benzoquinone <=> 2-Octaprenyl-3-methyl-6-methoxy-1,4-benzoquinone. 2-Octaprenyl-6-methoxy-1,4-benzoquinone + S-Adenosyl-L-methionine <=> 2-Octaprenyl-3-methyl-6-methoxy-1,4-benzoquinone + S-Adenosyl-L-homocysteine (R04990). Catalysed by demethylmenaquinone methyltransferase / 2-methoxy-6-polyprenyl-1,4-benzoquinol methylase: UBV09_19615.
* Diplopterol <=> Squalene. Squalene + H2O <=> Diplopterol (R07323, EC 4.2.1.129). Catalysed by squalene-hopene/tetraprenyl-beta-curcumene cyclase: shc (UBV09_29740).
* Butanoyl-CoA <=> Crotonoyl-CoA. Butanoyl-CoA + NADP+ <=> Crotonoyl-CoA + NADPH + H+ (R09738, EC 1.3.1.86). Catalysed by crotonyl-CoA reductase: ccrA (UBV09_28355).
* dTDP-6-deoxy-beta-L-talose <=> dTDP-L-rhamnose (R10279, EC 5.1.3.25). Catalysed by dTDP-L-rhamnose 4-epimerase: UBV09_26815.
* Very-long-chain acyl-CoA <=> Very-long-chain alpha-carboxyacyl-CoA. ATP + Very-long-chain acyl-CoA + HCO3- <=> ADP + Orthophosphate + Very-long-chain alpha-carboxyacyl-CoA (R13256, EC 6.4.1.-). Catalysed by acetyl-CoA/propionyl-CoA/long-chain acyl-CoA carboxylase, biotin carboxylase, biotin carboxyl carrier protein: UBV09_21310; propionyl-CoA/long-chain acyl-CoA carboxylase carboxyl transferase subunit: UBV09_21335; acyl-CoA carboxylase epsilon subunit: UBV09_21330.
* Bilirubin <=> Biliverdin. Bilirubin + Oxidised coenzyme F420-(gamma-Glu)n <=> Biliverdin + Reduced coenzyme F420-(gamma-Glu)n (R12481, EC 1.3.98.-). Catalysed by F420H(2)-dependent biliverdin reductase: UBV09_17770.
* Links Very-long-chain acyl-[acyl-carrier protein] and Very-long-chain trans-2-enoyl-[acyl-carrier protein]. Very-long-chain acyl-[acyl-carrier protein] + NAD+ <=> Very-long-chain trans-2-enoyl-[acyl-carrier protein] + NADH + H+ (R13265, EC 1.3.1.118). Catalysed by meromycolic acid enoyl-[acyl-carrier protein] reductase: fabI.
* Trehalose monomycolate <=> Trehalose dimycolate + alpha,alpha-Trehalose. 2 Trehalose monomycolate <=> alpha,alpha-Trehalose + Trehalose dimycolate (R13277, EC 2.3.1.122). Catalysed by diacylglycerol O-acyltransferase / trehalose O-mycolyltransferase / mycolyltransferase Ag85: UBV09_29110.
* UDP-glucose <=> D-Glucose 1-phosphate. UTP + D-Glucose 1-phosphate <=> Diphosphate + UDP-glucose (R00289, EC 2.7.7.9). Catalysed by UTP--glucose-1-phosphate uridylyltransferase: galU (UBV09_14160).
* D-Fructose <=> D-Fructose 6-phosphate. ATP + D-Fructose <=> ADP + D-Fructose 6-phosphate (R00760, EC 2.7.1.4). Catalysed by fructokinase: UBV09_08095.
* Sucrose <=> D-Fructose. Sucrose + H2O <=> D-Fructose + D-Glucose (R00801, EC 3.2.1.20, 3.2.1.26). Catalysed by alpha-glucosidase: UBV09_05205, UBV09_07995, UBV09_09360, UBV09_17410, UBV09_29410; beta-fructofuranosidase: UBV09_30570.
* UDP-glucose <=> alpha,alpha'-Trehalose 6-phosphate. UDP-glucose + alpha-D-Glucose 6-phosphate <=> UDP + alpha,alpha'-Trehalose 6-phosphate (R02737, EC 2.4.1.15). Catalysed by trehalose 6-phosphate synthase: UBV09_15125.
* alpha,alpha'-Trehalose 6-phosphate <=> alpha,alpha-Trehalose. alpha,alpha'-Trehalose 6-phosphate + H2O <=> alpha,alpha-Trehalose + Orthophosphate (R02778, EC 3.1.3.12). Catalysed by trehalose 6-phosphate phosphatase: otsB (UBV09_15130).
* (S)-3-Methyl-2-oxopentanoic acid + Enzyme N6-(lipoyl)lysine <=> [Dihydrolipoyllysine-residue (2-methylpropanoyl)transferase] S-(2-methylbutanoyl)dihydrolipoyllysine + CO2 (R04225, EC 1.2.4.4). Catalysed by 2-oxoisovalerate dehydrogenase E1 component subunit alpha: pdhA (UBV09_17135), pdhA (UBV09_17200); 2-oxoisovalerate dehydrogenase E1 component subunit beta: UBV09_17140, UBV09_17205.
* Prephytoene diphosphate <=> all-trans-Phytoene + Diphosphate (R07270, EC 2.5.1.32). Catalysed by 15-cis-phytoene synthase: UBV09_02405, hpnD.
* Enzyme N6-(dihydrolipoyl)lysine + NAD+ <=> Enzyme N6-(lipoyl)lysine + NADH + H+ (R07618, EC 1.8.1.4). Catalysed by dihydrolipoyl dehydrogenase: lpdA.
* Long-chain acyl-[acyl-carrier protein] + NAD+ <=> Long-chain trans-2-enoyl-[acyl-carrier protein] + NADH + H+ (R13261, EC 1.3.1.118). Catalysed by meromycolic acid enoyl-[acyl-carrier protein] reductase: fabI.

## Other genes on the map
* ppdK (UBV09_00955): (GenBank) pyruvate, phosphate dikinase [K01006; EC 2.7.9.1]
* ppdK (UBV09_10690): (GenBank) pyruvate, phosphate dikinase [K01006; EC 2.7.9.1]
* UBV09_09720: acetylglutamate kinase [K05828; EC 2.7.2.17, 2.7.2.19]
* argC (UBV09_09715): (GenBank) N-acetyl-gamma-glutamyl-phosphate reductase [K05829; EC 1.2.1.103, 1.2.1.106]
* UBV09_33055: SidA/IucD/PvdA family monooxygenase [K10531; EC 1.14.13.195, 1.14.13.196]
* gntD (UBV09_00340): (GenBank) guanitoxin biosynthesis L-enduracididine beta-hydroxylase GntD [K20157; EC 1.14.11.40]

This pathway is Biosynthesis of secondary metabolites - Streptomyces griseoincarnatus.
KEGG pathway sgro01110

## Modules complete in this genome
* Valine/isoleucine biosynthesis, pyruvate => valine / 2-oxobutanoate => isoleucine (M00019)
* C10-C20 isoprenoid biosynthesis, bacteria (M00364)
* C10-C20 isoprenoid biosynthesis, archaea (M00365)
* Histidine biosynthesis, PRPP => histidine (M00026)
* Pantothenate biosynthesis, valine/L-aspartate => pantothenate (M00119)
* Threonine biosynthesis, aspartate => homoserine => threonine (M00018)
* C5 isoprenoid biosynthesis, non-mevalonate pathway (M00096)
* Lycopene biosynthesis, geranylgeranyl-PP => lycopene (M00097)
* Leucine biosynthesis, 2-oxoisovalerate => 2-oxoisocaproate (M00432)
* Siroheme biosynthesis, glutamyl-tRNA => siroheme (M00846)
* Ornithine-ammonia cycle (M00978)
